Reactions with no subsystem in Ectocarpus (part 4 of 12)
Subsystem of phaeogem Ectocarpus sp6 SP, a genome-scale metabolic model of Ectocarpus. It holds 1132 reactions and 3705 genes.

- chloride [cytosol] + ATP [cytosol] + H2O [cytosol] ⇌ chloride [extracellular] + ADP [cytosol] + phosphate [cytosol] + H+ [cytosol]. intracellularly ATP-gated chloride channel, encoded by (Ecto_sp6_S_contig50_13435_1) or (Ecto_sp6_S_contig22_6793_1).
- an organic molecule + chloride + hydrogen peroxide + H+ → an organochlorine compound + 2 H2O in the cytosol. CPO, encoded by Ecto_sp6_S_contig104_945_1.
- S-(2-chlorocarboxymethyl)-glutathione + H2O → chloride + glyoxylate + glutathione + H+ in the cytosol. RXN-19612, no gene assigned.
- 2 glutathione + S-sulfo-L-cysteine → glutathione disulfide + L-cysteine + sulfite + H+ in the cytosol. protein-disulfide reductase (glutathione), encoded by (Ecto_sp6_S_contig6_14538_1) or (Ecto_sp6_S_contig17_4799_1) or (Ecto_sp6_S_contig33_9939_1).
- H+ + sulfite ⇌ hydrogensulfite in the cytosol. RXN-8315, no gene assigned.
- 2 glutathione + an organic hydroperoxide → glutathione disulfide + an alcohol + H2O in the cytosol. RXN-20693, encoded by (Ecto_sp6_S_contig48_12950_1) or (Ecto_sp6_S_contig134_3211_1) or (Ecto_sp6_S_contig70_16189_1) or (Ecto_sp6_S_contig7_15897_1) or (Ecto_sp6_S_contig65_15380_1) or (Ecto_sp6_S_contig35_10306_1) or (Ecto_sp6_S_contig22_6839_1) or (Ecto_sp6_S_contig48_12926_1) or (Ecto_sp6_S_contig7_16051_1) or (Ecto_sp6_S_contig35_10306_1 and Ecto_sp6_S_contig65_15380_1) or (Ecto_sp6_S_contig35_10306_1 and Ecto_sp6_S_contig48_12950_1 and Ecto_sp6_S_contig65_15380_1) or (Ecto_sp6_S_contig1_220_1) or (Ecto_sp6_S_contig39_11175_1) or (Ecto_sp6_S_contig9_18250_1) or (Ecto_sp6_S_contig7_16140_1).
- glutathione + 6-(glutathion-S-yl)-2-methylhydroquinone → toluquinol + glutathione disulfide in the cytosol. RXN0-7010, encoded by (Ecto_sp6_S_contig43_12250_1) or (Ecto_sp6_S_contig39_11071_1).
- 2,3,5,6-tetrachlorohydroquinone + 2 glutathione → 2,3,6-trichlorohydroquinone + chloride + glutathione disulfide in the cytosol. rxn03702, encoded by (Ecto_sp6_S_contig39_11071_1) or (Ecto_sp6_S_contig43_12250_1).
- 2,3,6-trichlorohydroquinone + 2 glutathione → 2,6-dichlorohydroquinone + chloride + glutathione disulfide + H+ in the cytosol. rxn03703, encoded by (Ecto_sp6_S_contig39_11071_1) or (Ecto_sp6_S_contig43_12250_1).
- L-kynurenine + glyoxylate → kynurenate + glycine + H2O + H+ in the cytosol. kynurenine-glyoxylate transaminase, encoded by Ecto_sp6_S_contig14_3429_1.
- 3-hydroxy-L-kynurenine + glyoxylate → xanthurenate + glycine + H2O in the cytosol. kynurenine-glyoxylate transaminase, encoded by Ecto_sp6_S_contig14_3429_1.
- a ribonucleoside diphosphate + a reduced thioredoxin → a 2'-deoxyribonucleoside 5'-diphosphate + an oxidized thioredoxin + H2O in the cytosol. ADPREDUCT-RXN, encoded by (Ecto_sp6_S_contig34_10221_1 and Ecto_sp6_S_contig3_8930_1 and Ecto_sp6_S_contig133_3073_1 and Ecto_sp6_S_contig161_4648_1) or (Ecto_sp6_S_contig129_2593_1 and Ecto_sp6_S_contig40_11766_1).
- 3 S-adenosyl-L-methionine + arsenic triglutathione + 3 a reduced thioredoxin → 3 S-adenosyl-L-homocysteine + trimethylarsane + 3 glutathione + 3 an oxidized thioredoxin + 3 H+ in the cytosol. RXN-21028, encoded by (Ecto_sp6_S_contig12_2144_1) or (Ecto_sp6_S_contig1_321_1).
- trimethylarsane + hydrogen peroxide → trimethylarsine oxide + H2O in the cytosol. RXN-22327, no gene assigned.
- S-adenosyl-L-methionine + arsenic triglutathione + a reduced thioredoxin + 2 H2O → S-adenosyl-L-homocysteine + methylarsonous acid + H+ + an oxidized thioredoxin + 3 glutathione in the cytosol. RXN-22330, encoded by (Ecto_sp6_S_contig12_2144_1) or (Ecto_sp6_S_contig1_321_1).
- methylarsonous acid ⇌ methylarsonite + 2 H+ in the cytosol. RXN-22318, no gene assigned.
- S-adenosyl-L-methionine + roxarsone (III)-glutathione complex + H2O + a reduced thioredoxin → S-adenosyl-L-homocysteine + 2 glutathione + methylroxarsone (III) + an oxidized thioredoxin in the cytosol. RXN-22358, encoded by (Ecto_sp6_S_contig12_2144_1) or (Ecto_sp6_S_contig1_321_1).
- 2 methylroxarsone (III) + dioxygen → 2 methylroxarsone (V) + 2 H+ in the cytosol. RXN-22360, no gene assigned.
- S-adenosyl-L-methionine + HAPA (III)-glutathione complex + H2O + a reduced thioredoxin → S-adenosyl-L-homocysteine + (3-amino-4-hydroxyphenyl)(methyl)arsinous acid + 2 glutathione + an oxidized thioredoxin + H+ in the cytosol. RXN-22363, encoded by (Ecto_sp6_S_contig12_2144_1) or (Ecto_sp6_S_contig1_321_1).
- 2 (3-amino-4-hydroxyphenyl)(methyl)arsinous acid + dioxygen → 2 (3-amino-4-hydroxyphenyl)(methyl)arsinate + 2 H+ in the cytosol. RXN-22361, no gene assigned.
- a reduced thioredoxin + an organic hydroperoxide → an oxidized thioredoxin + H2O + an alcohol in the cytosol. RXN0-5468, encoded by (Ecto_sp6_S_contig7_16051_1) or (Ecto_sp6_S_contig7_15897_1) or (Ecto_sp6_S_contig134_3211_1) or (Ecto_sp6_S_contig70_16189_1) or (Ecto_sp6_S_contig48_12950_1) or (Ecto_sp6_S_contig31_9404_1) or (Ecto_sp6_S_contig65_15380_1) or (Ecto_sp6_S_contig35_10306_1) or (Ecto_sp6_S_contig35_10306_1 and Ecto_sp6_S_contig65_15380_1) or (Ecto_sp6_S_contig121_2273_1) or (Ecto_sp6_S_contig22_6839_1) or (Ecto_sp6_S_contig1_220_1) or (Ecto_sp6_S_contig39_11175_1) or (Ecto_sp6_S_contig9_18250_1) or (Ecto_sp6_S_contig46_12614_1) or (Ecto_sp6_S_contig7_16140_1) or (Ecto_sp6_S_contig48_12926_1) or (Ecto_sp6_S_contig35_10306_1 and Ecto_sp6_S_contig48_12950_1 and Ecto_sp6_S_contig65_15380_1).
- hydrogen peroxide + a reduced thioredoxin → an oxidized thioredoxin + 2 H2O in the cytosol. RXN0-267, encoded by (Ecto_sp6_S_contig31_9404_1) or (Ecto_sp6_S_contig7_16051_1) or (Ecto_sp6_S_contig39_11175_1) or (Ecto_sp6_S_contig22_6839_1) or (Ecto_sp6_S_contig7_15897_1) or (Ecto_sp6_S_contig65_15380_1) or (Ecto_sp6_S_contig70_16189_1) or (Ecto_sp6_S_contig48_12950_1) or (Ecto_sp6_S_contig35_10306_1) or (Ecto_sp6_S_contig134_3211_1) or (Ecto_sp6_S_contig1_220_1) or (Ecto_sp6_S_contig9_18250_1) or (Ecto_sp6_S_contig46_12614_1) or (Ecto_sp6_S_contig7_16140_1) or (Ecto_sp6_S_contig35_10306_1 and Ecto_sp6_S_contig65_15380_1) or (Ecto_sp6_S_contig48_12926_1) or (Ecto_sp6_S_contig35_10306_1 and Ecto_sp6_S_contig48_12950_1 and Ecto_sp6_S_contig65_15380_1) or (Ecto_sp6_S_contig121_2273_1).
- a protein-L-methionine-(S)-S-oxide + a reduced thioredoxin → a [protein]-L-methionine + an oxidized thioredoxin + H2O in the cytosol. MsrA, encoded by (Ecto_sp6_S_contig52_13689_1) or (Ecto_sp6_S_contig38_10931_1) or (Ecto_sp6_S_contig13_2832_1) or (Ecto_sp6_S_contig39_11047_1) or (Ecto_sp6_S_contig159_4361_1) or (Ecto_sp6_S_contig115_1730_1 and Ecto_sp6_S_contig185_5348_1) or (Ecto_sp6_S_contig98_18764_1) or (Ecto_sp6_S_contig13_2833_1) or (Ecto_sp6_S_contig6_14701_1).
- a reduced thioredoxin + hydrogen peroxide → an oxidized thioredoxin + 2 H2O in the cytosol. RXN0-267, encoded by (Ecto_sp6_S_contig70_16189_1) or (Ecto_sp6_S_contig31_9404_1) or (Ecto_sp6_S_contig134_3211_1) or (Ecto_sp6_S_contig48_12950_1) or (Ecto_sp6_S_contig1_220_1) or (Ecto_sp6_S_contig9_18250_1) or (Ecto_sp6_S_contig22_6839_1) or (Ecto_sp6_S_contig7_15897_1) or (Ecto_sp6_S_contig65_15380_1) or (Ecto_sp6_S_contig7_16051_1) or (Ecto_sp6_S_contig35_10306_1) or (Ecto_sp6_S_contig46_12614_1) or (Ecto_sp6_S_contig7_16140_1) or (Ecto_sp6_S_contig48_12926_1) or (Ecto_sp6_S_contig35_10306_1 and Ecto_sp6_S_contig65_15380_1) or (Ecto_sp6_S_contig35_10306_1 and Ecto_sp6_S_contig48_12950_1 and Ecto_sp6_S_contig65_15380_1) or (Ecto_sp6_S_contig121_2273_1) or (Ecto_sp6_S_contig39_11175_1).
- L-selenocysteine + a reduced two electron carrier → L-alanine + selenide + an oxidized electron carrier + 2 H+ in the cytosol. L-selenocysteine selenide-lyase (L-alanine-forming), encoded by (Ecto_sp6_S_contig88_17894_1) or (Ecto_sp6_S_contig20_6133_1).
- an O6-methylguanine in DNA + a [protein]-L-cysteine → a guanine in DNA + a [protein]-S-methyl-L-cysteine in the cytosol. 6-O-methylguanine-DNA methyltransferase, encoded by Ecto_sp6_S_contig26_8040_1.
- palmitoyl-CoA + a [protein]-L-cysteine → a [protein]-S-palmitoyl-L-cysteine + coenzyme A in the cytosol. RXN-14554, encoded by (Ecto_sp6_S_contig58_14332_1) or (Ecto_sp6_S_contig205_6409_1 and Ecto_sp6_S_contig19_5389_1) or (Ecto_sp6_S_contig93_18473_1) or (Ecto_sp6_S_contig15_4024_1) or (Ecto_sp6_S_contig23_7142_1) or (Ecto_sp6_S_contig19_5588_1) or (Ecto_sp6_S_contig7_15944_1) or (Ecto_sp6_S_contig71_16336_1 and Ecto_sp6_S_contig215_6719_1) or (Ecto_sp6_S_contig31_9510_1) or (Ecto_sp6_S_contig24_7481_1) or (Ecto_sp6_S_contig9_18317_1) or (Ecto_sp6_S_contig131_2953_1) or (Ecto_sp6_S_contig20_6241_1) or (Ecto_sp6_S_contig40_11690_1) or (Ecto_sp6_S_contig35_10305_1) or (Ecto_sp6_S_contig11_1368_1) or (Ecto_sp6_S_contig87_17845_1) or (Ecto_sp6_S_contig3_8847_1) or (Ecto_sp6_S_contig10_429_1) or (Ecto_sp6_S_contig21_6462_1) or (Ecto_sp6_S_contig51_13596_1) or (Ecto_sp6_S_contig128_2581_1) or (Ecto_sp6_S_contig159_4355_1).
- methylglyoxal + a [protein]-L-cysteine → an S-(1-hydroxy-2-oxopropyl)-[protein]-L-cysteine in the cytosol. RXN-17633, no gene assigned.
- an S-(1-hydroxy-2-oxopropyl)-[protein]-L-cysteine + H2O → a [protein]-L-cysteine + (R)-lactate + H+ in the cytosol. RXN-17634, encoded by (Ecto_sp6_S_contig304_9326_1 and Ecto_sp6_S_contig39_11150_1) or (Ecto_sp6_S_contig2_6059_1) or (Ecto_sp6_S_contig304_9325_1 and Ecto_sp6_S_contig39_11149_1).
- (R)-lactate + H+ ⇌ (R)-lactic acid in the cytosol. RXN-22604, no gene assigned.
- (R)-lactic acid ⇌ (S)-lactic acid in the cytosol. LacR, no gene assigned.
- an O4-methylthymine in DNA + a [protein]-L-cysteine → a thymine in DNA + a [protein]-S-methyl-L-cysteine in the cytosol. RXN-17824, encoded by Ecto_sp6_S_contig26_8040_1.
- glycolyl-CoA + H2O + oxaloacetate → 1,2-dihydroxypropane-1,2,3-tricarboxylate + coenzyme A + H+ in the cytosol. citrate synthase, encoded by Ecto_sp6_S_contig78_16835_1.
- 9,9'-di-cis-ζ-carotene + 2 an electron-transfer quinone → prolycopene + 2 an electron-transfer quinol in the cytosol. 9,9'-dicis-zeta-carotene desaturase, encoded by (Ecto_sp6_S_contig26_8000_1) or (Ecto_sp6_S_contig351_10496_1 and Ecto_sp6_S_contig1_1_1) or (Ecto_sp6_S_contig1_393_1).
- all-trans neurosporene + an electron-transfer quinone → all-trans-lycopene + an electron-transfer quinol in the cytosol. RXN-19141, encoded by (Ecto_sp6_S_contig26_8000_1) or (Ecto_sp6_S_contig1_393_1) or (Ecto_sp6_S_contig351_10496_1 and Ecto_sp6_S_contig1_1_1).
- β-zeacarotene + an electron-transfer quinone → γ-carotene + an electron-transfer quinol in the cytosol. RXN-19142, encoded by (Ecto_sp6_S_contig26_8000_1) or (Ecto_sp6_S_contig1_393_1) or (Ecto_sp6_S_contig351_10496_1 and Ecto_sp6_S_contig1_1_1).
- an electron-transfer quinone + choline → an electron-transfer quinol + betaine aldehyde in the cytosol. RXN0-7230, encoded by (Ecto_sp6_S_contig31_9420_1) or (Ecto_sp6_S_contig9_18032_1).
- L-ornithine + a 2-oxo carboxylate ⇌ a proteinogenic amino acid + L-glutamate-5-semialdehyde in the cytosol. L-ornithine 5-aminotransferase, encoded by Ecto_sp6_S_contig40_11681_1.
- a (2S)-2-hydroxycarboxylate + NAD+ ⇌ a 2-oxo carboxylate + NADH + H+ in the cytosol. RXN-13927, encoded by Ecto_sp6_S_contig8_17078_1.
- a peptide with an N-terminal L-proline + H2O → L-proline + a peptide in the cytosol. Pro-X aminopeptidase, encoded by (Ecto_sp6_S_contig24_7487_1) or (Ecto_sp6_S_contig367_10634_1) or (Ecto_sp6_S_contig103_907_1) or (Ecto_sp6_S_contig103_913_1) or (Ecto_sp6_S_contig103_916_1) or (Ecto_sp6_S_contig103_913_1 and Ecto_sp6_S_contig103_916_1) or (Ecto_sp6_S_contig9_18136_1).
- a peptide with an N-terminal L-methionine + H2O → L-methionine + a peptide in the cytosol. L-methionine aminopeptidase, encoded by (Ecto_sp6_S_contig11_1356_1) or (Ecto_sp6_S_contig32_9630_1) or (Ecto_sp6_S_contig32_9627_1) or (Ecto_sp6_S_contig87_17789_1) or (Ecto_sp6_S_contig2_6077_1) or (Ecto_sp6_S_contig70_16208_1) or (Ecto_sp6_S_contig11_1222_1) or (Ecto_sp6_S_contig4_11413_1) or (Ecto_sp6_S_contig2_6076_1) or (Ecto_sp6_S_contig19_5601_1) or (Ecto_sp6_S_contig32_9630_1 and Ecto_sp6_S_contig2_6077_1 and Ecto_sp6_S_contig32_9627_1).
- a peptide with an N-terminal D-amino acid + H2O → a peptide + a D-amino acid in the cytosol. D-aminopeptidase, encoded by Ecto_sp6_S_contig8_17191_1.
- a D-amino acid + H2O + dioxygen → a 2-oxo carboxylate + ammonium + hydrogen peroxide in the cytosol. D-amino-acid oxidase, encoded by (predicted_L_elsbetiae_contig1407_3036_1_vs_Ecto-sp6_S_contig2) or (predicted_M_clavaeformis_F_contig952_20837_1_vs_Ecto-sp6_S_contig2).
- a peptide with an N-terminal L-alanine + H2O → L-alanine + a peptide in the cytosol. 3.4.11.2-RXN, encoded by (Ecto_sp6_S_contig3_8876_1) or (Ecto_sp6_S_contig11_1393_1).
- a peptide with an N-terminal L-aspartate + H2O → L-aspartate + a peptide in the cytosol. 3.4.21.92-RXN, encoded by (Ecto_sp6_S_contig89_17948_1) or (Ecto_sp6_S_contig48_12900_1).
- a peptide with an N-terminal Xaa-L-proline + H2O → a proteinogenic amino acid + a peptide with an N-terminal L-proline + H+ in the cytosol. 3.4.11.1-RXN, encoded by (Ecto_sp6_S_contig137_3293_1 and Ecto_sp6_S_contig224_7012_1 and Ecto_sp6_S_contig224_7011_1) or (Ecto_sp6_S_contig113_1620_1) or (Ecto_sp6_S_contig85_17669_1) or (Ecto_sp6_S_contig103_929_1) or (Ecto_sp6_S_contig4_11231_1) or (Ecto_sp6_S_contig50_13474_1).
- a dipeptide with a C-terminal L-proline + H2O → a proteinogenic amino acid + L-proline in the cytosol. X-Pro dipeptidase, encoded by (Ecto_sp6_S_contig119_1903_1) or (Ecto_sp6_S_contig66_15474_1).
- a dipeptidyl-peptidase I substrate + H2O → a dipeptide + a peptide + 2 H+ in the cytosol. dipeptidyl-peptidase, encoded by (Ecto_sp6_S_contig39_11122_1) or (Ecto_sp6_S_contig75_16603_1) or (Ecto_sp6_S_contig98_18744_1) or (Ecto_sp6_S_contig47_12831_1) or (Ecto_sp6_S_contig35_10437_1) or (Ecto_sp6_S_contig119_1903_1).
- H2O + a dipeptide → 2 a proteinogenic amino acid in the cytosol. MDP, encoded by Ecto_sp6_S_contig53_13834_1.
- a tripeptidyl-peptidase II substrate + H2O → a tripeptide + a peptide + 2 H+ in the cytosol. TPP, encoded by (Ecto_sp6_S_contig30_9276_1 and Ecto_sp6_S_contig1_270_1 and Ecto_sp6_S_contig30_9264_1 and Ecto_sp6_S_contig30_9256_1 and Ecto_sp6_S_contig1_271_1 and Ecto_sp6_S_contig1_276_1 and Ecto_sp6_S_contig1_275_1 and Ecto_sp6_S_contig30_9265_1 and Ecto_sp6_S_contig30_9259_1 and Ecto_sp6_S_contig1_274_1) or (Ecto_sp6_S_contig5_13400_1) or (Ecto_sp6_S_contig30_9258_1) or (Ecto_sp6_S_contig5_13411_1) or (Ecto_sp6_S_contig13_2683_1) or (Ecto_sp6_S_contig30_9276_1) or (Ecto_sp6_S_contig1_276_1 and Ecto_sp6_S_contig1_270_1) or (Ecto_sp6_S_contig6_14655_1) or (Ecto_sp6_S_contig116_1767_1) or (Ecto_sp6_S_contig5_13405_1) or (Ecto_sp6_S_contig1_271_1) or (Ecto_sp6_S_contig20_6233_1) or (Ecto_sp6_S_contig1_270_1) or (Ecto_sp6_S_contig1_276_1) or (Ecto_sp6_S_contig48_12894_1) or (Ecto_sp6_S_contig1_274_1) or (Ecto_sp6_S_contig5_13410_1) or (Ecto_sp6_S_contig1_275_1) or (Ecto_sp6_S_contig5_13410_1 and Ecto_sp6_S_contig48_12895_1 and Ecto_sp6_S_contig5_13405_1) or (Ecto_sp6_S_contig30_9265_1) or (Ecto_sp6_S_contig30_9264_1) or (Ecto_sp6_S_contig30_9259_1) or (Ecto_sp6_S_contig30_9256_1) or (Ecto_sp6_S_contig1_271_1 and Ecto_sp6_S_contig1_275_1) or (Ecto_sp6_S_contig5_13400_1 and Ecto_sp6_S_contig13_2683_1 and Ecto_sp6_S_contig20_6233_1 and Ecto_sp6_S_contig116_1767_1 and Ecto_sp6_S_contig5_13411_1) or (Ecto_sp6_S_contig30_9259_1 and Ecto_sp6_S_contig1_271_1 and Ecto_sp6_S_contig1_275_1) or (Ecto_sp6_S_contig5_13410_1 and Ecto_sp6_S_contig48_12895_1) or (Ecto_sp6_S_contig1_270_1 and Ecto_sp6_S_contig30_9264_1 and Ecto_sp6_S_contig30_9256_1 and Ecto_sp6_S_contig1_271_1 and Ecto_sp6_S_contig1_276_1 and Ecto_sp6_S_contig1_275_1 and Ecto_sp6_S_contig30_9265_1 and Ecto_sp6_S_contig30_9259_1) or (Ecto_sp6_S_contig30_9256_1 and Ecto_sp6_S_contig1_276_1 and Ecto_sp6_S_contig1_270_1) or (Ecto_sp6_S_contig48_12894_1 and Ecto_sp6_S_contig5_13410_1 and Ecto_sp6_S_contig5_13405_1 and Ecto_sp6_S_contig48_12895_1).
- a dipeptidyl-peptidase II substrate + H2O → a dipeptide + a peptide + 2 H+ in the cytosol. dipeptidyl-peptidase, encoded by (Ecto_sp6_S_contig75_16603_1) or (Ecto_sp6_S_contig47_12831_1) or (Ecto_sp6_S_contig35_10437_1) or (Ecto_sp6_S_contig98_18744_1) or (Ecto_sp6_S_contig39_11122_1) or (Ecto_sp6_S_contig119_1903_1) or (Ecto_sp6_S_contig10_579_1).
- a dipeptidyl-peptidase III substrate + H2O → a peptide + a dipeptide + 2 H+ in the cytosol. dipeptidyl-peptidase, encoded by (Ecto_sp6_S_contig98_18744_1) or (Ecto_sp6_S_contig35_10437_1) or (Ecto_sp6_S_contig75_16603_1) or (Ecto_sp6_S_contig47_12831_1) or (Ecto_sp6_S_contig39_11122_1) or (Ecto_sp6_S_contig119_1903_1).
- H2O + a dipeptidyl-peptidase IV substrate → a dipeptide + a peptide + 2 H+ in the cytosol. DPP IV/CD26, encoded by (Ecto_sp6_S_contig46_12635_1) or (Ecto_sp6_S_contig39_11122_1) or (Ecto_sp6_S_contig98_18744_1) or (Ecto_sp6_S_contig35_10437_1) or (Ecto_sp6_S_contig1_174_1) or (Ecto_sp6_S_contig1_177_1) or (Ecto_sp6_S_contig75_16603_1) or (Ecto_sp6_S_contig47_12831_1) or (Ecto_sp6_S_contig1_174_1 and Ecto_sp6_S_contig1_172_1 and Ecto_sp6_S_contig1_177_1 and Ecto_sp6_S_contig1_176_1 and Ecto_sp6_S_contig1_173_1 and Ecto_sp6_S_contig1_178_1) or (Ecto_sp6_S_contig119_1903_1).
- a tripeptidyl-peptidase I substrate + H2O → a peptide + 2 H+ + a tripeptide in the cytosol. tripeptidyl-peptidase, encoded by (Ecto_sp6_S_contig6_14655_1) or (Ecto_sp6_S_contig39_11177_1) or (Ecto_sp6_S_contig68_15682_1) or (Ecto_sp6_S_contig16_4511_1).
- a lysosomal Pro-Xaa carboxypeptidase substrate + H2O → a peptide with a C-terminal L-proline + a proteinogenic amino acid in the cytosol. PCP, encoded by Ecto_sp6_S_contig5_13207_1.
- a carboxypeptidase C substrate + H2O → a peptide + a proteinogenic amino acid in the cytosol. 3.4.11.1-RXN, encoded by (Ecto_sp6_S_contig3_8984_1) or (Ecto_sp6_S_contig18_5237_1).
- a [peptide]-with a C-terminal L-arginine + H2O → a peptide + L-arginine in the cytosol. CPM, encoded by (Ecto_sp6_S_contig41_11943_1) or (Ecto_sp6_S_contig98_18783_1 and Ecto_sp6_S_contig123_2332_1 and Ecto_sp6_S_contig5_13139_1 and Ecto_sp6_S_contig108_1146_1 and Ecto_sp6_S_contig108_1148_1 and Ecto_sp6_S_contig108_1143_1) or (Ecto_sp6_S_contig121_2289_1) or (Ecto_sp6_S_contig98_18783_1) or (Ecto_sp6_S_contig16_4411_1) or (Ecto_sp6_S_contig49_13085_1) or (Ecto_sp6_S_contig98_18783_1 and Ecto_sp6_S_contig123_2332_1 and Ecto_sp6_S_contig123_2331_1 and Ecto_sp6_S_contig5_13139_1 and Ecto_sp6_S_contig108_1146_1 and Ecto_sp6_S_contig108_1148_1 and Ecto_sp6_S_contig108_1143_1) or (Ecto_sp6_S_contig108_1143_1) or (Ecto_sp6_S_contig108_1146_1) or (Ecto_sp6_S_contig123_2331_1) or (Ecto_sp6_S_contig108_1148_1) or (Ecto_sp6_S_contig5_13139_1) or (Ecto_sp6_S_contig98_18783_1 and Ecto_sp6_S_contig123_2332_1) or (Ecto_sp6_S_contig123_2332_1).
- 2 L-arginine + 3 a reduced flavodoxin + 4 dioxygen → 3 an oxidized flavodoxin + 4 H2O + 2 H+ + 2 L-citrulline + 2 nitric oxide in the cytosol. RXN-13568, encoded by Ecto_sp6_S_contig181_5318_1 and Ecto_sp6_S_contig147_3855_1.
- a reduced flavodoxin + NADP+ ⇌ an oxidized flavodoxin + NADPH + H+ in the cytosol. Adrenodoxin reductase, encoded by Ecto_sp6_S_contig3_9023_1.
- a carboxypeptidase Taq substrate + H2O → a proteinogenic amino acid + a peptide in the cytosol. 3.4.11.1-RXN, encoded by Ecto_sp6_S_contig53_13885_1.
- a [protein] with C-terminal α-L-glutamate + H2O → a peptide + L-glutamate in the cytosol. Folatepolyglutamate(n), encoded by (Ecto_sp6_S_contig38_10863_1) or (Ecto_sp6_S_contig14_3516_1) or (Ecto_sp6_S_contig157_4340_1 and Ecto_sp6_S_contig45_12577_1) or (Ecto_sp6_S_contig35_10411_1) or (Ecto_sp6_S_contig19_5529_1) or (Ecto_sp6_S_contig38_10871_1) or (Ecto_sp6_S_contig38_10872_1) or (Ecto_sp6_S_contig38_10863_1 and Ecto_sp6_S_contig38_10871_1).
- a cathepsin X substrate + H2O → a peptide + an L-amino acid in the cytosol. 3.4.21.92-RXN, encoded by (Ecto_sp6_S_contig123_2335_1 and Ecto_sp6_S_contig30_9241_1) or (Ecto_sp6_S_contig50_13467_1) or (Ecto_sp6_S_contig8_17001_1) or (Ecto_sp6_S_contig74_16498_1) or (Ecto_sp6_S_contig30_9241_1) or (Ecto_sp6_S_contig123_2335_1) or (Ecto_sp6_S_contig1_388_1) or (Ecto_sp6_S_contig14_3528_1 and Ecto_sp6_S_contig9_18216_1) or (Ecto_sp6_S_contig4_11535_1).
- H2O + type-1 transmembrane proteins → cleaved type-1 transmembrane proteins in the cytosol. rhomboid protease, encoded by (Ecto_sp6_S_contig117_1826_1 and Ecto_sp6_S_contig38_10857_1) or (Ecto_sp6_S_contig74_16564_1 and Ecto_sp6_S_contig254_7831_1).
- a fibrin + H2O → a peptide + a peptide in the cytosol. actase, encoded by (Ecto_sp6_S_contig40_11794_1) or (Ecto_sp6_S_contig147_3870_1) or (Ecto_sp6_S_contig12_2003_1) or (Ecto_sp6_S_contig1_389_1) or (Ecto_sp6_S_contig14_3486_1) or (Ecto_sp6_S_contig14_3487_1) or (Ecto_sp6_S_contig26_7889_1) or (Ecto_sp6_S_contig25_7724_1) or (Ecto_sp6_S_contig88_17891_1 and Ecto_sp6_S_contig88_17892_1) or (Ecto_sp6_S_contig14_3485_1) or (Ecto_sp6_S_contig47_12818_1) or (Ecto_sp6_S_contig14_3611_1) or (Ecto_sp6_S_contig88_17893_1) or (Ecto_sp6_S_contig78_16869_1) or (Ecto_sp6_S_contig81_17346_1) or (Ecto_sp6_S_contig90_18329_1 and Ecto_sp6_S_contig90_18331_1) or (Ecto_sp6_S_contig47_12818_1 and Ecto_sp6_S_contig26_7889_1) or (Ecto_sp6_S_contig14_3489_1) or (Ecto_sp6_S_contig205_6416_1).
- a peptide with a leader sequence + H2O → a peptide + a leader sequence in the cytosol. Escherichia coli leader peptidase, encoded by (Ecto_sp6_S_contig6_14614_1) or (Ecto_sp6_S_contig20_6267_1) or (Ecto_sp6_S_contig76_16670_1 and Ecto_sp6_S_contig76_16663_1) or (Ecto_sp6_S_contig12_2049_1) or (Ecto_sp6_S_contig10_675_1) or (Ecto_sp6_S_contig20_6267_1 and Ecto_sp6_S_contig6_14614_1) or (Ecto_sp6_S_contig57_14322_1 and Ecto_sp6_S_contig82_17480_1).
- a bleomycin + H2O → a deamido-bleomycin + ammonium in the cytosol. aminopeptidase C (Lactococcus lactis) [4], encoded by Ecto_sp6_S_contig63_15179_1.
- a calpain-2 substrate + H2O → 2 a peptide + 2 H+ in the cytosol. calcium-activated neutral protease II, encoded by Ecto_sp6_S_contig11_1333_1.
- H2O + a small ubiquitin-like modifier (SUMO) propeptide → a mature small ubiquitin-like modifier (SUMO) peptide in the cytosol. Smt3-protein conjugate proteinase, encoded by (Ecto_sp6_S_contig32_9711_1) or (Ecto_sp6_S_contig173_5028_1) or (Ecto_sp6_S_contig6_14656_1) or (Ecto_sp6_S_contig101_826_1 and Ecto_sp6_S_contig107_1115_1) or (Ecto_sp6_S_contig62_15111_1 and Ecto_sp6_S_contig62_15110_1) or (Ecto_sp6_S_contig7_15903_1) or (Ecto_sp6_S_contig9_18068_1) or (Ecto_sp6_S_contig173_5030_1 and Ecto_sp6_S_contig173_5029_1) or (Ecto_sp6_S_contig232_7300_1 and Ecto_sp6_S_contig56_14187_1 and Ecto_sp6_S_contig6_14656_1) or (Ecto_sp6_S_contig26_8019_1) or (Ecto_sp6_S_contig7_15946_1) or (Ecto_sp6_S_contig56_14187_1) or (Ecto_sp6_S_contig232_7300_1) or (Ecto_sp6_S_contig3_8793_1) or (Ecto_sp6_S_contig107_1115_1) or (Ecto_sp6_S_contig79_16956_1) or (Ecto_sp6_S_contig95_18597_1) or (Ecto_sp6_S_contig62_15110_1) or (Ecto_sp6_S_contig173_5030_1) or (Ecto_sp6_S_contig62_15111_1) or (Ecto_sp6_S_contig173_5029_1) or (Ecto_sp6_S_contig48_12936_1).
- a chymosin substrate + H2O → 2 a peptide + 2 H+ in the cytosol. chymosin, encoded by (Ecto_sp6_S_contig31_9511_1 and Ecto_sp6_S_contig45_12500_1) or (Ecto_sp6_S_contig45_12500_1) or (Ecto_sp6_S_contig31_9511_1).
- H2O + a collagen → 2 a peptide + 2 H+ in the cytosol. Achromobacter iophagus collagenase, encoded by Ecto_sp6_S_contig20_6128_1.
- an insulysin substrate + H2O → 2 a peptide + 2 H+ in the cytosol. IDE, encoded by (Ecto_sp6_S_contig65_15365_1) or (Ecto_sp6_S_contig65_15364_1) or (Ecto_sp6_S_contig13_2744_1) or (Ecto_sp6_S_contig10_463_1) or (Ecto_sp6_S_contig9_18088_1) or (Ecto_sp6_S_contig94_18519_1) or (Ecto_sp6_S_contig52_13745_1) or (Ecto_sp6_S_contig94_18519_1 and Ecto_sp6_S_contig65_15364_1) or (Ecto_sp6_S_contig10_464_1).
- a mitochondrial preprotein including a mitochondrial targeting sequence + H2O → an MPP-processed mitochondrial protein + a peptide in the cytosol. MPP, encoded by (Ecto_sp6_S_contig93_18469_1) or (Ecto_sp6_S_contig376_10834_1 and Ecto_sp6_S_contig123_2348_1) or (Ecto_sp6_S_contig37_10715_1) or (Ecto_sp6_S_contig42_12108_1) or (Ecto_sp6_S_contig73_16474_1) or (Ecto_sp6_S_contig100_752_1) or (Ecto_sp6_S_contig17_4889_1).
- an MPP-processed mitochondrial protein + H2O → an octapeptide + a fully-processed mitochondrial protein in the cytosol. MIP, encoded by (Ecto_sp6_S_contig19_5407_1) or (Ecto_sp6_S_contig3_9113_1).
- H2O + big endothelin → endothelin 1 + a peptide in the cytosol. ECE-1, encoded by Ecto_sp6_S_contig27_8212_1.
- H2O + an N-formyl-L-methionylaminoacyl-tRNA → a L-methionylaminoacyl-tRNA + formate in the cytosol. N-formyl-L-methionylaminoacyl-tRNA amidohydrolase, encoded by Ecto_sp6_S_contig53_13828_1.
- a [protein] N-terminal-formyl-L-methionine + H2O → an N-terminal L-methionyl-[protein] + formate in the cytosol. Formyl-L-methionyl peptide amidohydrolase, encoded by Ecto_sp6_S_contig53_13828_1.
- a nitrile + 2 H2O → a carboxylate + ammonium in the cytosol. 3.5.5.1-RXN, encoded by (Ecto_sp6_S_contig104_939_1) or (Ecto_sp6_S_contig46_12611_1).
- P1,P4-bis(5'-guanosyl) tetraphosphate + H2O → GTP + GMP + 2 H+ in the cytosol. P1,P4-Bis(5'-nucleosyl)-tetraphosphate nucleotidohydrolase, encoded by Ecto_sp6_S_contig45_12499_1.
- H2O + a pyrophosphate-containing inositol phosphate → phosphate + a myo-inositol-polyphosphate in the cytosol. DIPP, encoded by (Ecto_sp6_S_contig8_17138_1) or (Ecto_sp6_S_contig63_15186_1) or (Ecto_sp6_S_contig30_9185_1).
- a phospholipid [extracellular] + ATP [cytosol] + H2O [cytosol] → a phospholipid [cytosol] + ADP [cytosol] + phosphate [cytosol] + H+ [cytosol]. ATP phosphohydrolase (phospholipid-flipping), encoded by (Ecto_sp6_S_contig29_8609_1) or (Ecto_sp6_S_contig42_12124_1) or (Ecto_sp6_S_contig42_12125_1 and Ecto_sp6_S_contig42_12123_1) or (Ecto_sp6_S_contig15_4185_1) or (Ecto_sp6_S_contig74_16537_1) or (Ecto_sp6_S_contig23_7145_1) or (Ecto_sp6_S_contig104_967_1) or (Ecto_sp6_S_contig82_17471_1) or (Ecto_sp6_S_contig27_8104_1) or (Ecto_sp6_S_contig14_3622_1) or (Ecto_sp6_S_contig82_17470_1) or (Ecto_sp6_S_contig42_12125_1) or (Ecto_sp6_S_contig42_12123_1) or (Ecto_sp6_S_contig82_17470_1 and Ecto_sp6_S_contig82_17471_1) or (Ecto_sp6_S_contig115_1702_1) or (Ecto_sp6_S_contig7_15992_1).
- H2O [cytosol] + K+ [extracellular] + ATP [cytosol] + H+ [cytosol] → ADP [cytosol] + phosphate [cytosol] + H+ [cytosol] + K+ [cytosol]. Potassium ABC transporter, encoded by (Ecto_sp6_S_contig52_13708_1) or (Ecto_sp6_S_contig1_33_1) or (Ecto_sp6_S_contig52_13707_1).
- an oligopeptide [extracellular] + H2O [cytosol] + ATP [cytosol] → H+ [cytosol] + an oligopeptide [cytosol] + phosphate [cytosol] + ADP [cytosol]. Dipeptide transport via ABC system (ala-asp), encoded by (Ecto_sp6_S_contig98_18755_1) or (Ecto_sp6_S_contig98_18760_1).
- an oligopeptide + H2O → 2 a peptide in the cytosol. 68000-M signalpeptide hydrolase, encoded by (Ecto_sp6_S_contig17_4836_1) or (Ecto_sp6_S_contig75_16603_1) or (Ecto_sp6_S_contig9_18213_1).
- H2O + an oligopeptide → 2 a peptide in the cytosol. 68000-M signalpeptide hydrolase, encoded by (Ecto_sp6_S_contig54_13999_1) or (Ecto_sp6_S_contig321_9809_1) or (Ecto_sp6_S_contig58_14327_1).
- Fe3+ [extracellular] + ATP [cytosol] + H2O [cytosol] → Fe3+ [cytosol] + ADP [cytosol] + phosphate [cytosol] + H+ [cytosol]. Fe3+-ABC transport, encoded by Ecto_sp6_S_contig37_10678_1.
- Fe3+ + a reduced c-type cytochrome ⇌ Fe2+ + an oxidized c-type cytochrome in the cytosol. iron-cytochrome-c reductase, encoded by (Ecto_sp6_S_contig3_9145_1 and Ecto_sp6_S_contig3_9146_1) or (Ecto_sp6_S_contig3_9146_1) or (Ecto_sp6_S_contig3_9145_1).
- L-ascorbate + 2 an oxidized c-type cytochrome → dehydroascorbate + 2 a reduced c-type cytochrome + 2 H+ in the cytosol. RXN-12876, no gene assigned.
- hydrogen peroxide + 2 a reduced c-type cytochrome + 2 H+ → 2 H2O + 2 an oxidized c-type cytochrome in the cytosol. cytochrome-c peroxidase, encoded by (Ecto_sp6_S_contig29_8596_1) or (Ecto_sp6_S_contig112_1535_1) or (Ecto_sp6_S_contig64_15334_1) or (Ecto_sp6_S_contig29_8540_1 and Ecto_sp6_S_contig253_7827_1 and Ecto_sp6_S_contig58_14414_1 and Ecto_sp6_S_contig228_7052_1) or (Ecto_sp6_S_contig29_8540_1 and Ecto_sp6_S_contig228_7052_1) or (Ecto_sp6_S_contig253_7827_1 and Ecto_sp6_S_contig58_14414_1) or (Ecto_sp6_S_contig34_10117_1) or (Ecto_sp6_S_contig29_8596_1 and Ecto_sp6_S_contig253_7827_1 and Ecto_sp6_S_contig58_14414_1 and Ecto_sp6_S_contig228_7052_1 and Ecto_sp6_S_contig29_8540_1).
- L-galactono-1,4-lactone + 4 an oxidized c-type cytochrome → dehydroascorbate + 4 a reduced c-type cytochrome + 5 H+ in the cytosol. L-galactonolactone dehydrogenase, encoded by (Ecto_sp6_S_contig118_1864_1) or (Ecto_sp6_S_contig127_2496_1 and Ecto_sp6_S_contig210_6679_1) or (Ecto_sp6_S_contig3_8898_1) or (Ecto_sp6_S_contig3_8898_1 and Ecto_sp6_S_contig127_2496_1 and Ecto_sp6_S_contig210_6679_1).
- dehydroascorbate + H2O + H+ → dehydroascorbate (bicyclic form) in the cytosol. RXN-12862, no gene assigned.
- dehydroascorbate (bicyclic form) → H+ + 2,3-didehydro-L-gulonate in the cytosol. dehydroascorbate hydrolase, no gene assigned.
- 4 Fe2+ + 4 H+ + dioxygen → 4 Fe3+ + 2 H2O in the cytosol. Fe(II):oxygen oxidoreductase, encoded by Ecto_sp6_S_contig44_12368_1.
- a polyamine [extracellular] + H2O [cytosol] + ATP [cytosol] → a polyamine [cytosol] + phosphate [cytosol] + ADP [cytosol] + H+ [cytosol]. ATP phosphohydrolase (polyamine-importing), encoded by Ecto_sp6_S_contig37_10678_1.
- ATP [cytosol] + H2O [cytosol] + Mn2+ [extracellular] → ADP [cytosol] + phosphate [cytosol] + H+ [cytosol] + Mn2+ [cytosol]. ABC-type manganese transporter, encoded by (Ecto_sp6_S_contig51_13563_1) or (Ecto_sp6_S_contig15_3960_1) or (Ecto_sp6_S_contig15_3961_1).
- ATP [cytosol] + guanine [cytosol] + H2O [cytosol] → ADP [cytosol] + guanine [extracellular] + phosphate [cytosol] + H+ [cytosol]. ABC-type guanine transporter, encoded by Ecto_sp6_S_contig3_8769_1.
- H2O [cytosol] + an antigen peptide [cytosol] + ATP [cytosol] → H+ [cytosol] + an antigen peptide [extracellular] + phosphate [cytosol] + ADP [cytosol]. ATP phosphohydrolase (peptide-exporting), encoded by (Ecto_sp6_S_contig98_18755_1) or (Ecto_sp6_S_contig53_13836_1) or (Ecto_sp6_S_contig31_9483_1) or (Ecto_sp6_S_contig98_18760_1).
- ATP [cytosol] + a xenobiotic [cytosol] + H2O [cytosol] → ADP [cytosol] + a xenobiotic [extracellular] + phosphate [cytosol]. Puromycin efflux  via ABC system, encoded by (Ecto_sp6_S_contig152_4227_1 and Ecto_sp6_S_contig203_6392_1) or (Ecto_sp6_S_contig152_4230_1) or (Ecto_sp6_S_contig11_1367_1) or (Ecto_sp6_S_contig35_10304_1) or (Ecto_sp6_S_contig3_9035_1).
- H+ [cytosol] + ATP [cytosol] + H2O [cytosol] → 2 H+ [extracellular] + ADP [cytosol] + phosphate [cytosol]. ATPase, cytosolic, encoded by (Ecto_sp6_S_contig12_2041_1) or (Ecto_sp6_S_contig96_18669_1) or (Ecto_sp6_S_contig11_1308_1) or (Ecto_sp6_S_contig33_9963_1) or (Ecto_sp6_S_contig49_13075_1) or (Ecto_sp6_S_contig160_4632_1) or (Ecto_sp6_S_contig28_8350_1) or (Ecto_sp6_S_contig37_10709_1) or (Ecto_sp6_S_contig16_4557_1).
- 2 K+ [extracellular] + 3 Na+ [cytosol] + H2O [cytosol] + ATP [cytosol] → phosphate [cytosol] + ADP [cytosol] + H+ [cytosol] + 2 K+ [cytosol] + 3 Na+ [extracellular]. ATP phosphohydrolase (Na+/K+-exchanging), encoded by (Ecto_sp6_S_contig52_13708_1) or (Ecto_sp6_S_contig1_33_1) or (Ecto_sp6_S_contig52_13707_1).
- a microtubule + ATP + H2O → an α/β tubulin heterodimer + ADP + phosphate + H+ in the cytosol. microtubule severing ATPase, encoded by (Ecto_sp6_S_contig27_8213_1) or (Ecto_sp6_S_contig152_4245_1) or (Ecto_sp6_S_contig35_10331_1) or (Ecto_sp6_S_contig46_12677_1) or (Ecto_sp6_S_contig85_17698_1) or (Ecto_sp6_S_contig68_15689_1) or (Ecto_sp6_S_contig68_15690_1).
- D-dopachrome + H+ → 5,6-dihydroxyindole + CO2 in the cytosol. D-dopachrome carboxy-lyase, encoded by Ecto_sp6_S_contig1_49_1.
- 1-aminocyclopropane-1-carboxylate + H2O → ammonium + 2-oxobutanoate in the cytosol. 1-Aminocyclopropane-1-carboxylate endolyase (deaminating), encoded by Ecto_sp6_S_contig17_4907_1.
- (R)-2-hydroxybutanoate + NADP+ ⇌ 2-oxobutanoate + NADPH + H+ in the cytosol. (R)-2-hydroxybutanoate dehydrogenase (NADP+), encoded by Ecto_sp6_S_contig20_6205_1.
- a protein with incorrect disulfide bonds → a protein with correct disulfide bonds in the cytosol. Protein disulfide isomerase, encoded by (Ecto_sp6_S_contig8_17056_1) or (Ecto_sp6_S_contig27_8247_1) or (Ecto_sp6_S_contig66_15537_1) or (Ecto_sp6_S_contig6_14538_1) or (Ecto_sp6_S_contig33_9939_1) or (Ecto_sp6_S_contig144_3782_1 and Ecto_sp6_S_contig144_3780_1) or (Ecto_sp6_S_contig7_16144_1 and Ecto_sp6_S_contig214_6710_1) or (Ecto_sp6_S_contig4_11303_1) or (Ecto_sp6_S_contig8_17068_1) or (Ecto_sp6_S_contig45_12426_1) or (Ecto_sp6_S_contig21_6615_1) or (Ecto_sp6_S_contig357_10506_1 and Ecto_sp6_S_contig45_12440_1) or (Ecto_sp6_S_contig50_13457_1) or (Ecto_sp6_S_contig26_7956_1) or (Ecto_sp6_S_contig22_6804_1) or (Ecto_sp6_S_contig89_17933_1) or (Ecto_sp6_S_contig11_1323_1) or (Ecto_sp6_S_contig9_18246_1) or (Ecto_sp6_S_contig16_4421_1) or (Ecto_sp6_S_contig13_2874_1) or (Ecto_sp6_S_contig10_523_1) or (Ecto_sp6_S_contig239_7338_1) or (Ecto_sp6_S_contig21_6615_1 and Ecto_sp6_S_contig66_15537_1) or (Ecto_sp6_S_contig26_7955_1) or (Ecto_sp6_S_contig117_1818_1) or (Ecto_sp6_S_contig23_7107_1) or (Ecto_sp6_S_contig45_12440_1).
- a double stranded DNA + ATP → a negatively supercoiled DNA + ADP + phosphate in the cytosol. DNA topoisomerase (ATP-hydrolysing), encoded by (Ecto_sp6_S_contig38_10993_1) or (Ecto_sp6_S_contig108_1125_1) or (Ecto_sp6_S_contig72_16391_1) or (Ecto_sp6_S_contig3_8845_1) or (Ecto_sp6_S_contig103_928_1) or (Ecto_sp6_S_contig65_15416_1 and Ecto_sp6_S_contig195_5646_1) or (Ecto_sp6_S_contig35_10327_1) or (Ecto_sp6_S_contig22_6939_1) or (Ecto_sp6_S_contig35_10326_1) or (Ecto_sp6_S_contig23_7156_1 and Ecto_sp6_S_contig23_7087_1) or (Ecto_sp6_S_contig56_14182_1) or (Ecto_sp6_S_contig22_6947_1) or (Ecto_sp6_S_contig50_13448_1) or (Ecto_sp6_S_contig65_15416_1) or (Ecto_sp6_S_contig50_13426_1) or (Ecto_sp6_S_contig65_15416_1 and Ecto_sp6_S_contig195_5646_1 and Ecto_sp6_S_contig23_7156_1 and Ecto_sp6_S_contig23_7087_1) or (Ecto_sp6_S_contig22_6947_1 and Ecto_sp6_S_contig22_6939_1) or (Ecto_sp6_S_contig35_10326_1 and Ecto_sp6_S_contig35_10327_1) or (Ecto_sp6_S_contig195_5646_1) or (Ecto_sp6_S_contig391_11193_1).
- a negatively supercoiled DNA → a relaxed DNA in the cytosol. DNA topoisomerase type I (single strand cut, ATP-independent), encoded by (Ecto_sp6_S_contig38_10993_1) or (Ecto_sp6_S_contig22_6947_1 and Ecto_sp6_S_contig22_6939_1) or (Ecto_sp6_S_contig22_6939_1) or (Ecto_sp6_S_contig5_13216_1) or (Ecto_sp6_S_contig22_6947_1) or (Ecto_sp6_S_contig50_13426_1) or (Ecto_sp6_S_contig3_8845_1) or (Ecto_sp6_S_contig108_1127_1) or (Ecto_sp6_S_contig65_15416_1 and Ecto_sp6_S_contig195_5646_1) or (Ecto_sp6_S_contig50_13448_1).
- ATP + detyrosinated α-tubulin + L-tyrosine → tyrosinated α-tubulin + ADP + phosphate + H+ in the cytosol. TTL, encoded by (Ecto_sp6_S_contig8_17075_1) or (Ecto_sp6_S_contig24_7405_1).